glycoaminoglycan-protein linkage region biosynthesis in an organism or community that the file does not name
Subsystem of new_model_v3 (LewisLabUCSD/celegans_reconciliation), a genome-scale metabolic model of an organism or community that the file does not name. It holds 6 reactions and 10 genes.

1. protein xylosyltransferase (2_4_2_26_RXN_c), EC 2.4.2.26
   UDP-D-xylose + core protein L-serine => UDP + O-beta-D-xylosyl-[core protein]  (cytosol)
   Genes: Y50D4C.4
   Note: proteins: Y50D4C.4

2. xylosylprotein 4-β-galactosyltransferase (2_4_1_133_RXN_c), EC 2.4.1.133
   UDPgalactose + O-beta-D-xylosyl-[core protein] => H+ + UDP + Beta-D-galactosyl-(1->4)-beta-D-xylosyl-[core protein]  (cytosol)
   Genes: R10E11.4
   Note: proteins: R10E11.4

3. galactosylxylosylprotein 3-β-galactosyltransferase (2_4_1_134_RXN_c), EC 2.4.1.134
   UDPgalactose + Beta-D-galactosyl-(1->4)-beta-D-xylosyl-[core protein] => UDP + Beta-D-galactosyl-(1->3)-beta-D-galactosyl-(1->4)-beta-D-xylosyl-[core protein]  (cytosol)
   Genes: Y110A2AL.14
   Note: proteins: Y110A2AL.14

4. galactosylgalactosylxylosylprotein 3-β-glucuronosyltransferase (2_4_1_135_RXN_c), EC 2.4.1.135
   UDP-D-glucuronate + Beta-D-galactosyl-(1->3)-beta-D-galactosyl-(1->4)-beta-D-xylosyl-[core protein] => UDP + Beta-D-glucuronosyl-(1->3)-beta-D-galactosyl-(1->3)-beta-D-galactosyl-(1->4)-beta-D-xylosyl-[core protein]  (cytosol)
   Genes: (W07G9.2) or (ZK1307.5) or (C54C8.5) or (E03H4.12) or (T15D6.7) or (T09E11.1) or (C47F8.4)
   Note: proteins: W07G9.2, ZK1307.5, C54C8.5, E03H4.12, T15D6.7, T09E11.1, C47F8.4

5. galactosylgalactosylxylosylprotein 3-β-glucuronosyltransferase (2_4_1_135_RXN_m), EC 2.4.1.135
   UDP-D-glucuronate + Beta-D-galactosyl-(1->3)-beta-D-galactosyl-(1->4)-beta-D-xylosyl-[core protein] => UDP + Beta-D-glucuronosyl-(1->3)-beta-D-galactosyl-(1->3)-beta-D-galactosyl-(1->4)-beta-D-xylosyl-[core protein]  (mitochondrion)
   Genes: W07G9.2
   Note: proteins: W07G9.2

6. galactosylgalactosylxylosylprotein 3-β-glucuronosyltransferase (2_4_1_135_RXN_n), EC 2.4.1.135
   UDP-D-glucuronate + Beta-D-galactosyl-(1->3)-beta-D-galactosyl-(1->4)-beta-D-xylosyl-[core protein] => UDP + Beta-D-glucuronosyl-(1->3)-beta-D-galactosyl-(1->3)-beta-D-galactosyl-(1->4)-beta-D-xylosyl-[core protein]  (nucleus)
   Genes: T15D6.7
   Note: proteins: T15D6.7